One subsystem of BPE_RA10 (Devlin-Moyer/macaw), a genome-scale metabolic model of an organism or community that the file does not name: 3 reactions and 4 genes.

- L-cystathionine -> 2-aminoprop-2-enoate + L-homocysteine + H+ in the system. cystathionine beta-lyase;L-cystathione beta-lyase;cystathionine-beta-lyase, encoded by BP0112 or BP0815.
- 5-METHYL-THF-GLU-N + L-homocysteine -> L-methionine + H4PteGlun in the system. methionine synthase;cob(I)alamin-dependent methionine synthase (EC 2.1.1.13), encoded by BP3594.
- N5-methyltetrahydropteroyl tri-L-glutamate + L-homocysteine <-> tetrahydropteroyl tri-L-glutamate + L-methionine in the system. methionine synthase;cobalamin-independent methionine synthase;5-methyltetrahydropteroyltriglutamate:homocysteine S-methyltransferase;homocysteine methyltransferase;cobalamin-independent homocysteine transmethylase (EC 2.1.1.14), encoded by BP2543.

Subsystem: L-methionine biosynthesis I